Cardiolipin Biosynthesis CL(i-13:0/14:0/a-17:0/22:0) (SMP0310611, PW316268)

Organism: Mus musculus
Category: Metabolite Pathway / Metabolic
Propagated by homology from PW233216

Summary
Cardiolipin (CL) is an important component of the inner mitochondrial membrane where it constitutes about 20% of the total lipid composition. It is essential for the optimal function of numerous enzymes that are involved in mitochondrial energy metabolism (Wikipedia). Cardiolipin biosynthesis occurs mainly in the mitochondria, but there also exists an alternative synthesis route for CDP-diacylglycerol that takes place in the endoplasmic reticulum. This second route may supplement this pathway. All membrane-localized enzymes are coloured dark green in the image. First, dihydroxyacetone phosphate (or glycerone phosphate) from glycolysis is used by the cytosolic enzyme glycerol-3-phosphate dehydrogenase [NAD(+)] to synthesize sn-glycerol 3-phosphate. Second, the mitochondrial outer membrane enzyme glycerol-3-phosphate acyltransferase esterifies an acyl-group to the sn-1 position of sn-glycerol 3-phosphate to form 1-acyl-sn-glycerol 3-phosphate (lysophosphatidic acid or LPA). Third, the enzyme 1-acyl-sn-glycerol-3-phosphate acyltransferase converts LPA into phosphatidic acid (PA or 1,2-diacyl-sn-glycerol 3-phosphate) by esterifying an acyl-group to the sn-2 position of the glycerol backbone. PA is then transferred to the inner mitochondrial membrane to continue cardiolipin synthesis. Fourth, magnesium-dependent phosphatidate cytidylyltransferase catalyzes the conversion of PA into CDP-diacylglycerol. Fifth, CDP-diacylglycerol--glycerol-3-phosphate 3-phosphatidyltransferase synthesizes phosphatidylglycerophosphate (PGP). Sixth, phosphatidylglycerophosphatase and protein-tyrosine phosphatase dephosphorylates PGP to form phosphatidylglycerol (PG). Last, cardiolipin synthase catalyzes the synthesis of cardiolipin by transferring a phosphatidyl group from a second CDP-diacylglycerol to PG. It requires a divalent metal cation cofactor.

Proteins
Glycerol-3-phosphate dehydrogenase [NAD(+)], cytoplasmic (Gpd1, P13707); Glycerol-3-phosphate dehydrogenase [NAD(+)], cytoplasmic (Gpd1, Q5DTS5); 1-Acyl-sn-glycerol-3-phosphate acyltransferase epsilon (Agpat5, Q9D1E8); 1-acyl-sn-glycerol-3-phosphate acyltransferase epsilon (Agpat5, Q8CGN6); Phosphatidate cytidylyltransferase 2 (Cds2, Q99L43); Phosphatidate cytidylyltransferase 2 (Cds2, Q6NSU1); CDP-diacylglycerol--glycerol-3-phosphate 3-phosphatidyltransferase, mitochondrial (Pgs1, Q8BHF7); CDP-diacylglycerol--glycerol-3-phosphate 3-phosphatidyltransferase, mitochondrial (Pgs1, Q8R4R7); Phosphatidylglycerophosphatase and protein-tyrosine phosphatase 1 (Ptpmt1, Q66GT5); Phosphatidylglycerophosphatase and protein-tyrosine phosphatase 1 (Ptpmt1, Q9D622); Glycerol-3-phosphate acyltransferase; Cardiolipin synthase

Genes in the diagram
Gpam, Crls1

Metabolites
Coenzyme A; Cytidine monophosphate; Cytidine triphosphate; Dihydroxyacetone phosphate; Glycerol 3-phosphate; Hydrogen Ion; Isotridecanoyl-CoA; LysoPA(i-13:0/0:0); NAD; NADH; PG(16:0/16:0); Phosphate; Pyrophosphate; Tetradecanoyl-CoA ; Water

Reactions among these elements
1. Dihydroxyacetone phosphate + NADH => Glycerol 3-phosphate + NAD; enzyme: Glycerol-3-phosphate dehydrogenase [NAD(+)], cytoplasmic (Gpd1)
2. Isotridecanoyl-CoA + Glycerol 3-phosphate => Coenzyme A + LysoPA(i-13:0/0:0); enzyme: Glycerol-3-phosphate acyltransferase

References
PMID 3027100, PMID 3755721, PMID 3015943, PMID 1721057, PMID 16682971, PMID 16141072